Model Exported from COBRA Toolbox (emilpaulitz/PCM): MetaCyc:L-arginine biosynthesis II (acetyl cycle)
Organism: an organism or community that the file does not name
10 reactions and 31 genes.

1. 2-(Nomega-L-arginino)succinate arginine-lyase (fumarate-forming) (R01086), EC 4.3.2.1
   N-(L-Arginino)succinate <=> L-Arginine + 2 H+, proton + Fumarate  (chloroplast)
   Genes: LOC107783840 or lcl_NW_015805976.1_prot_XP_016494162.1_8602

2. N2-Acetyl-L-ornithine:L-glutamate N-acetyltransferase (R02282), EC 2.3.1.35
   Glutamate + H+, proton + N-Acetylornithine => L-Ornithine + N-Acetyl-L-glutamate  (chloroplast)
   Genes: LOC107783830 or LOC107799701

3. Carbamoyl-phosphate:L-ornithine carbamoyltransferase (R01398), EC 2.1.3.3
   L-Ornithine + Carbamoyl phosphate <=> Orthophosphate + L-Citrulline  (chloroplast)
   Genes: LOC107786954 or LOC107799727 or LOC107819553 or LOC107822172

4. L-Citrulline:L-aspartate ligase (AMP-forming) (R01954), EC 6.3.4.5
   Adenosine 5-triphosphate + Aspartate + L-Citrulline => Diphosphate, Pyrophosphate + Adenosine 5-monophosphate + N-(L-Arginino)succinate  (chloroplast)
   Genes: lcl_NW_015911670.1_prot_XP_016461698.1_54993

5. ATP:N-acetyl-L-glutamate 5-phosphotransferase (R02649), EC 2.7.2.8
   Adenosine 5-triphosphate + H+, proton + N-Acetyl-L-glutamate <=> Adenosine 5-diphosphate + N-Acetyl-L-glutamate 5-phosphate  (chloroplast)
   Genes: LOC107803486 or LOC107816907

6. N-acetyl-L-glutamate-5-semialdehyde:NADP+ 5-oxidoreductase (phosphrylating) (R03443), EC 1.2.1.38
   NADP+ + Orthophosphate + H+, proton + N-Acetyl-L-glutamate 5-semialdehyde <=> NADPH + N-Acetyl-L-glutamate 5-phosphate  (chloroplast)
   Genes: LOC107766214 or LOC107782621

7. acetyl-CoA:L-glutamate N-acetyltransferase (R00259), EC 2.3.1.1
   [FA0705] CoA 2:0 [Acetyl coenzyme A] + Glutamate + H+, proton <=> CoA + N-Acetyl-L-glutamate  (chloroplast)
   Genes: LOC107769266 or LOC107774310 or LOC107783830 or LOC107799701

8. N2-Acetyl-L-ornithine:2-oxoglutarate aminotransferase (R02283), EC 2.6.1.11
   alpha-Ketoglutarate, 2-Oxoglutarate + H+, proton + N-Acetylornithine <=> Glutamate + N-Acetyl-L-glutamate 5-semialdehyde  (chloroplast)
   Genes: LOC107788032 or LOC107817050

9. Gln synthetase (GlnS_h), EC 6.3.1.2
   Adenosine 5-triphosphate + Ammonia + Glutamate => Adenosine 5-diphosphate + Orthophosphate + Glutamine + H+, proton  (chloroplast)
   Genes: LOC107766022 or LOC107802035 or lcl_NW_015841501.1_prot_XP_016507986.1_21057 or lcl_NW_015847346.1_prot_XP_016510022.1_22906 or lcl_NW_015886098.1_prot_XP_016440217.1_35696 or lcl_NW_015903434.1_prot_XP_016453497.1_47617 or lcl_NW_015916633.1_prot_XP_016466322.1_59186 or lcl_NW_015922475.1_prot_XP_016471235.1_63600 or lcl_NW_015934996.1_prot_XP_016480955.1_72348 or lcl_NW_015943849.1_prot_XP_016486815.1_77618 or lcl_NW_015943849.1_prot_XP_016486817.1_77619

10. CBP synthase (CBPS_h), EC 6.3.5.5
   H2O, water + 2 Adenosine 5-triphosphate + Glutamine + Bicarbonate => 2 Adenosine 5-diphosphate + Orthophosphate + Glutamate + 2 H+, proton + Carbamoyl phosphate  (chloroplast)
   Genes: (lcl_NW_015833728.1_prot_XP_016505383.1_18728 or lcl_NW_015912380.1_prot_XP_016462461.1_55690) and At3g27740